Pantothenate and CoA biosynthesis in Methanococcus maripaludis S2
Subsystem of 2014_07_24_model (marichards/methanococcus), a genome-scale metabolic model of Methanococcus maripaludis S2. It holds 11 reactions and 9 genes.
The model file names no subsystems; reactions are grouped by the subsystem or pathway that their identifiers have in BiGG, VMH, KEGG or MetaCyc, so a group may be only a fragment of its pathway.

1. ATP:pantothenate 4'-phosphotransferase, EC 2.7.1.33
   ATP + PAN <-> ADP + 4-phosphopantothenate  (cytosol)
   Genes: 267377.1.peg.398

2. phosphopantothenate-cysteine ligase, EC 6.3.2.5
   CTP + L-Cysteine + 4-phosphopantothenate -> CMP + PPi + R-4'-Phosphopantothenoyl-L-cysteine  (cytosol)
   Genes: 267377.1.peg.204 or 267377.1.peg.1606

3. N-[(R)-4'-Phosphopantothenoyl]-L-cysteine carboxy-lyase, EC 4.1.1.36
   H + R-4'-Phosphopantothenoyl-L-cysteine -> CO2 + Phosphopantetheine  (cytosol)
   Genes: (267377.1.peg.204 or 267377.1.peg.1606) and (267377.1.peg.204 or 267377.1.peg.1606)

4. ATP:pantetheine-4'-phosphate adenylyltransferase, EC 2.7.7.3
   ATP + Phosphopantetheine <-> PPi + Dephospho-CoA  (cytosol)
   Genes: 267377.1.peg.1093

5. ATP:dephospho-CoA 3'-phosphotransferase, EC 2.7.1.24
   ATP + Dephospho-CoA -> CoA + ADP  (cytosol)
   Genes: 267377.1.peg.1071 or 267377.1.peg.1282

6. (R)-4'-Phosphopantothenate:L-cysteine ligase, EC 6.3.2.5, 6.3.2.51
   ATP + L-Cysteine + 4-phosphopantothenate -> PPi + R-4'-Phosphopantothenoyl-L-cysteine + AMP  (cytosol)
   Genes: 267377.1.peg.204 or 267377.1.peg.1606

7. 2,3-Dihydroxy-3-methylbutanoate:NADP+ oxidoreductase (isomerizing), EC 1.1.1.86
   H + NADPH + ALCTT <-> NADP + 2_3-Dihydroxy-isovalerate  (cytosol)
   Genes: 267377.1.peg.654

8. 2,3-Dihydroxy-3-methylbutanoate hydro-lyase, EC 4.2.1.9
   2_3-Dihydroxy-isovalerate -> H2O + 3-Methyl-2-oxobutanoate  (cytosol)
   Genes: 267377.1.peg.318

9. 5,10-Methylenetetrahydrofolate:3-methyl-2-oxobutanoate, EC 2.1.2.11
   H2O + 3-Methyl-2-oxobutanoate + 5-10-Methylenetetrahydrofolate -> 2-Dehydropantoate + Tetrahydrofolate  (cytosol)

10. (R)-Pantoate:NADP+ 2-oxidoreductase, EC 1.1.1.169
   NADP + Pantoate <-> H + NADPH + 2-Dehydropantoate  (cytosol)
   Genes: 267377.1.peg.672 or 267377.1.peg.654

11. CoA:apo-[acyl-carrier-protein] pantetheinephosphotransferase, EC 2.7.8.-, 2.7.8.7
   CoA + apo-ACP -> ACP + Adenosine_3-5-bisphosphate  (cytosol)